UTEX (1) (iGEM-IISERP/Dry-Lab-2021): Fatty acid biosynthesis
Organism: an organism or community that the file does not name
46 reactions and 14 genes.
The model file names no subsystems; reactions are grouped by the subsystem or pathway that their identifiers have in BiGG, VMH, KEGG or MetaCyc, so a group may be only a fragment of its pathway.

1. Acetyl-CoA:carbon-dioxide ligase (ADP-forming), EC 6.4.1.2
   ATP + H2CO3 + Acetyl-CoA <=> ADP + Phosphate + H+ + Malonyl-CoA  (cytoplasm)
   Genes: M744_09030 and M744_03385 and M744_09700 and M744_06640

2. malonyl-ACP:[acyl-carrier-protein] transferase, EC 2.3.1.39
   ACP + Malonyl-CoA <=> CoA + Malonyl-acyl-carrierprotein-  (cytoplasm)
   Genes: M744_09290

3. Octanoyl-[acyl-carrier protein]:malonyl-[acyl-carrier-protein], EC 2.3.1.41
   H+ + Octanoyl-ACP + Malonyl-acyl-carrierprotein- => ACP + CO2 + 3-oxodecanoyl-acp  (cytoplasm)
   Genes: M744_00265

4. (3R)-3-Hydroxydecanoyl-[acyl-carrier-protein]:NADP+ oxidoreductase, EC 1.1.1.100
   NADP + (R)-3-Hydroxydecanoyl-[acyl-carrier protein] <=> H+ + NADPH + 3-oxodecanoyl-acp  (cytoplasm)
   Genes: M744_13375 or M744_08910

5. acetyl-CoA:[acyl-carrier-protein] S-acetyltransferase, EC 2.3.1.41
   ACP + Acetyl-CoA <=> CoA + Acetyl-ACP  (cytoplasm)
   Genes: M744_09295 or M744_00265

6. Acyl-[acyl-carrier-protein]:malonyl-[acyl-carrier-protein], EC 2.3.1.41
   H+ + Malonyl-acyl-carrierprotein- + Acetyl-ACP => ACP + CO2 + Acetoacetyl-ACP  (cytoplasm)
   Genes: M744_09295

7. (3R)-3-Hydroxybutanoyl-[acyl-carrier protein]:NADP+ oxidoreductase, EC 1.1.1.100
   NADP + (R)-3-Hydroxybutanoyl-[acyl-carrier protein] <=> H+ + NADPH + Acetoacetyl-ACP  (cytoplasm)
   Genes: M744_13375 or M744_08910

8. 3oxoacyl-acp synthase (c18:0), EC 2.3.1.41
   H+ + hexadecanoyl-acp + Malonyl-acyl-carrierprotein- <=> ACP + CO2 + 3-Oxostearoyl-[acp]  (cytoplasm)
   Genes: M744_00265

9. 3oxoacyl-acp reductase (c18:0), EC 1.1.1.100
   H+ + NADPH + 3-Oxostearoyl-[acp] => NADP + 3-Hydroxystearoyl-[acp]  (cytoplasm)
   Genes: M744_13375 or M744_08910

10. 3hydroxyacyl-acp dehydratase (c18:0), EC 4.2.1.61
   3-Hydroxystearoyl-[acp] => H2O + (2E)-Octadecenoyl-[acp]  (cytoplasm)
   Genes: M744_12065

11. rxn07579, EC 1.3.1.10
   H+ + NADH + (2E)-Octadecenoyl-[acp] => Stearoyl-[acyl-carrier protein] + NAD  (cytoplasm)
   Genes: M744_02435

12. Tetradecanoyl-[acyl-carrier protein]:malonyl-[acyl-carrier-protein], EC 2.3.1.41
   H+ + Myristoyl-ACP + Malonyl-acyl-carrierprotein- => ACP + CO2 + 3-oxohexadecanoyl-acp  (cytoplasm)
   Genes: M744_00265

13. (3R)-3-Hydroxypalmitoyl-[acyl-carrier-protein]:NADP+ oxidoreductase, EC 1.1.1.100
   NADP + R-3-hydroxypalmitoyl-acyl-carrierprotein- <=> H+ + NADPH + 3-oxohexadecanoyl-acp  (cytoplasm)
   Genes: M744_13375 or M744_08910

14. dodecanoyl-[acyl-carrier-protein]:malonyl-[acyl-carrier-protein], EC 2.3.1.41
   H+ + Dodecanoyl-ACP + Malonyl-acyl-carrierprotein- => ACP + CO2 + 3-oxotetradecanoyl-acp  (cytoplasm)
   Genes: M744_00265

15. (3R)-3-Hydroxytetradecanoyl-[acyl-carrier-protein]:NADP+, EC 1.1.1.100
   H+ + NADPH + 3-oxotetradecanoyl-acp => NADP + HMA  (cytoplasm)
   Genes: M744_13375 or M744_08910

16. (3R)-3-Hydroxypalmitoyl-[acyl-carrier-protein] hydro-lyase, EC 4.2.1.61
   HMA => H2O + (2E)-Tetradecenoyl-[acp]  (cytoplasm)
   Genes: M744_12065

17. Tetradecanoyl-[acyl-carrier protein]:malonyl-CoA, EC 1.3.1.9
   H+ + NADH + (2E)-Tetradecenoyl-[acp] => NAD + Myristoyl-ACP  (cytoplasm)
   Genes: M744_02435

18. Tetradecanoyl-[acyl-carrier protein]:malonyl-CoA, EC 1.3.1.10
   H+ + NADPH + (2E)-Tetradecenoyl-[acp] => NADP + Myristoyl-ACP  (cytoplasm)
   Genes: M744_02435

19. butyryl-[acyl-carrier protein]:malonyl-[acyl-carrier-protein], EC 2.3.1.41
   H+ + Butyryl-ACP + Malonyl-acyl-carrierprotein- => ACP + CO2 + 3-Oxohexanoyl-[acp]  (cytoplasm)
   Genes: M744_00265

20. (3R)-3-Hydroxyhexanoyl-[acyl-carrier-protein]:NADP+ oxidoreductase, EC 1.1.1.100
   NADP + D-3-Hydroxyhexanoyl-[acp] <=> H+ + NADPH + 3-Oxohexanoyl-[acp]  (cytoplasm)
   Genes: M744_13375 or M744_08910

21. Decanoyl-[acyl-carrier protein]:malonyl-[acyl-carrier-protein], EC 2.3.1.41
   H+ + Decanoyl-ACP + Malonyl-acyl-carrierprotein- => ACP + CO2 + 3-oxododecanoyl-acp  (cytoplasm)
   Genes: M744_00265

22. (3R)-3-Hydroxydodecanoyl-[acyl-carrier-protein]:NADP+ oxidoreductase, EC 1.1.1.100
   NADP + D-3-Hydroxydodecanoyl-[acp] <=> H+ + NADPH + 3-oxododecanoyl-acp  (cytoplasm)
   Genes: M744_13375 or M744_08910

23. hexanoyl-[acyl-carrier protein]:malonyl-[acyl-carrier-protein], EC 2.3.1.41
   H+ + Hexanoyl-ACP + Malonyl-acyl-carrierprotein- => ACP + CO2 + 3-oxooctanoyl-acp  (cytoplasm)
   Genes: M744_00265

24. (3R)-3-Hydroxyoctanoyl-[acyl-carrier-protein]:NADP+ oxidoreductase, EC 1.1.1.100
   NADP + (R)-3-Hydroxyoctanoyl-[acyl-carrier protein] <=> H+ + NADPH + 3-oxooctanoyl-acp  (cytoplasm)
   Genes: M744_13375 or M744_08910

25. beta-ketoacyl-ACP synthase (2), EC 2.3.1.41
   H+ + Acetyl-CoA + Malonyl-acyl-carrierprotein- => CO2 + CoA + Acetoacetyl-ACP  (cytoplasm)
   Genes: M744_00265

26. (3R)-3-Hydroxybutanoyl-[acyl-carrier-protein] hydro-lyase, EC 4.2.1.59
   (R)-3-Hydroxyoctanoyl-[acyl-carrier protein] => H2O + (2E)-Octenoyl-[acp]  (cytoplasm)
   Genes: M744_12065

27. Octanoyl-[acyl-carrier protein]:malonyl-CoA, EC 1.3.1.9
   H+ + NADH + (2E)-Octenoyl-[acp] => NAD + Octanoyl-ACP  (cytoplasm)
   Genes: M744_02435

28. Octanoyl-[acyl-carrier protein]:malonyl-CoA, EC 1.3.1.10
   H+ + NADPH + (2E)-Octenoyl-[acp] => NADP + Octanoyl-ACP  (cytoplasm)
   Genes: M744_02435

29. stearoyl-CoA desaturase (delta-6 desaturase), EC 1.14.19.3
   alpha-Linolenoyl-ACP + 2 H+ + O2 + 2 Reduced ferredoxin => OctadecatetraenoilACP + 2 H2O + 2 Oxidized ferredoxin  (cytoplasm)
   Genes: M744_07925

30. stearoyl-CoA desaturase (delta-6 desaturase), EC 1.14.19.3
   Linoleoyl-ACP + 2 H+ + O2 + 2 Reduced ferredoxin => gamma-linolenoilACP + 2 H2O + 2 Oxidized ferredoxin  (cytoplasm)
   Genes: M744_07925

31. (3R)-3-Hydroxybutanoyl-[acyl-carrier-protein] hydro-lyase, EC 4.2.1.58
   (R)-3-Hydroxybutanoyl-[acyl-carrier protein] => H2O + But-2-enoyl-[acyl-carrier protein]  (cytoplasm)
   Genes: M744_12065

32. Butyryl-[acyl-carrier protein]:malonyl-CoA, EC 1.3.1.9
   H+ + NADH + But-2-enoyl-[acyl-carrier protein] => NAD + Butyryl-ACP  (cytoplasm)
   Genes: M744_02435

33. Butyryl-[acyl-carrier protein]:malonyl-CoA, EC 1.3.1.10
   H+ + NADPH + But-2-enoyl-[acyl-carrier protein] => NADP + Butyryl-ACP  (cytoplasm)
   Genes: M744_02435

34. (3R)-3-Hydroxybutanoyl-[acyl-carrier-protein] hydro-lyase, EC 4.2.1.58
   D-3-Hydroxyhexanoyl-[acp] => H2O + (2E)-Hexenoyl-[acp]  (cytoplasm)
   Genes: M744_12065

35. Hexanoyl-[acyl-carrier protein]:malonyl-CoA, EC 1.3.1.9
   H+ + NADH + (2E)-Hexenoyl-[acp] => NAD + Hexanoyl-ACP  (cytoplasm)
   Genes: M744_02435

36. Hexanoyl-[acyl-carrier protein]:oxoacyl- and enoyl-reducing and, EC 1.3.1.10
   H+ + NADPH + (2E)-Hexenoyl-[acp] => NADP + Hexanoyl-ACP  (cytoplasm)
   Genes: M744_02435

37. (3R)-3-Hydroxybutanoyl-[acyl-carrier-protein] hydro-lyase, EC 4.2.1.61
   D-3-Hydroxydodecanoyl-[acp] => H2O + (2E)-Dodecenoyl-[acp]  (cytoplasm)
   Genes: M744_12065

38. Dodecanoyl-[acyl-carrier protein]:malonyl-CoA, EC 1.3.1.9
   H+ + NADH + (2E)-Dodecenoyl-[acp] => NAD + Dodecanoyl-ACP  (cytoplasm)
   Genes: M744_02435

39. Dodecanoyl-[acyl-carrier protein]: malonyl-CoA, EC 1.3.1.10
   H+ + NADPH + (2E)-Dodecenoyl-[acp] => NADP + Dodecanoyl-ACP  (cytoplasm)
   Genes: M744_02435

40. (3R)-3-Hydroxypalmitoyl-[acyl-carrier-protein] hydro-lyase, EC 4.2.1.61
   R-3-hydroxypalmitoyl-acyl-carrierprotein- => H2O + (2E)-Hexadecenoyl-[acp]  (cytoplasm)
   Genes: M744_12065

41. Hexadecanoyl-[acyl-carrier protein]:malonyl-CoA, EC 1.3.1.9
   H+ + NADH + (2E)-Hexadecenoyl-[acp] => NAD + hexadecanoyl-acp  (cytoplasm)
   Genes: M744_02435

42. Oleoyl-[acyl-carrier-protein] hydrolase, EC 2.3.1.85, 3.1.2.14
   H2O + hexadecanoyl-acp => ACP + H+ + Palmitate  (cytoplasm)
   Genes: M744_01280

43. Palmitate:CoA ligase (AMP-forming), EC 6.2.1.3
   H+ + ATP + CoA + Palmitate => PPi + AMP + Palmitoyl-CoA  (cytoplasm)
   Genes: M744_12130

44. (3R)-3-Hydroxybutanoyl-[acyl-carrier-protein] hydro-lyase, EC 4.2.1.60
   (R)-3-Hydroxydecanoyl-[acyl-carrier protein] => H2O + (2E)-Decenoyl-[acp]  (cytoplasm)
   Genes: M744_12065

45. Decanoyl-[acyl-carrier protein]:malonyl-CoA, EC 1.3.1.9
   H+ + NADH + (2E)-Decenoyl-[acp] => NAD + Decanoyl-ACP  (cytoplasm)
   Genes: M744_02435

46. Decanoyl-[acyl-carrier protein]:malonyl-CoA, EC 1.3.1.10
   H+ + NADPH + (2E)-Decenoyl-[acp] => NADP + Decanoyl-ACP  (cytoplasm)
   Genes: M744_02435